One subsystem of iCW773 (xueliang20/MPECMM), a genome-scale metabolic model of Corynebacterium glutamicum ATCC 13032: 8 reactions and 12 genes.

1. cystathionine gamma-synthase, EC 2.5.1.48
   L-Cysteine + O-Succinyl-L-homoserine -> H+ + Succinate + L-Cystathionine  (cytosol)
   Genes: cg2687 and cg3086

2. cystathionine b-lyase, EC 4.4.1.8
   H2O + L-Cystathionine -> Pyruvate + L-Homocysteine + Ammonium  (cytosol)
   Genes: cg2536

3. methionine synthase, EC 2.1.1.13
   L-Homocysteine + 5-Methyltetrahydrofolate -> H+ + L-Methionine + 5,6,7,8-Tetrahydrofolate  (cytosol)
   Genes: cg1701 and cg1290

4. methionine adenosyltransferase, EC 2.5.1.6
   ATP + H2O + L-Methionine -> Phosphate + Diphosphate + S-Adenosyl-L-methionine  (cytosol)
   Genes: cg1806

5. homoserine O-acetyltransferase, EC 2.3.1.31
   Acetyl-CoA + L-Homoserine -> CoA + O-Acetyl-L-homoserine  (cytosol)
   Genes: cg0754 and cg0961

6. O-acetylhomoserine aminocarboxypropyltransferase, EC 2.5.1.49
   O-Acetyl-L-homoserine + Methanethiol -> Acetate + L-Homocysteine  (cytosol)
   Genes: cg0755

7. S-adenosylhomocysteine nucleosidase, EC 3.2.2.9
   H2O + S-Adenosyl-L-homocysteine -> Adenine + S-Ribosyl-L-homocysteine  (cytosol)
   Genes: cg3102

8. L-methionine-S-oxide reductase, EC 1.8.4.5
   Reduced thioredoxin + L-Methionine Sulfoxide -> H2O + L-Methionine + Oxidized thioredoxin  (cytosol)
   Genes: cg3423 or cg3236

Genes: cg2536, cg2687, cg3086, cg1701, cg1290, cg1806, cg0754, cg0961, cg0755, cg3102, cg3423, cg3236

Subsystem: Methionine Metabolism